mutant_thrA (IdunBurgos/SteadierCom-Case-Studies): Glutamate metabolism
Organism: an organism or community that the file does not name
6 reactions and 9 genes.
The model file names no subsystems; reactions are grouped by the subsystem or pathway that their identifiers have in BiGG, VMH, KEGG or MetaCyc, so a group may be only a fragment of its pathway.

1. Glutaminase (GLUNpp), EC 6.3.5.2, 4.3.3.6, 6.3.5.5, 1.4.7.1, 6.3.5.4, 3.5.1.2, 6.3.4.2, 1.4.1.13, 3.5.1.38
   L-Glutamine + H2O => L-Glutamate + Ammonium  (periplasm)
   Genes: ansB

2. Glutaminase (GLUN), EC 6.3.5.2, 4.3.3.6, 6.3.5.5, 1.4.7.1, 6.3.5.4, 3.5.1.2, 6.3.4.2, 1.4.1.13, 3.5.1.38
   L-Glutamine + H2O => L-Glutamate + Ammonium  (cytosol)
   Genes: glsA or glsB

3. Glutamate Decarboxylase (GLUDC), EC 4.1.1.15
   L-Glutamate + H+ => 4-Aminobutanoate + CO2  (cytosol)
   Genes: gadA or gadB

4. Glutamate dehydrogenase (NADP) (GLUDy), EC 1.4.1.13, 1.4.1.3, 1.4.1.4
   L-Glutamate + H2O + NADP+ <=> 2-Oxoglutarate + H+ + NADPH + Ammonium  (cytosol)
   Genes: gdhA or (gltD and gltB)

5. Glutamate synthase (NADPH) (GLUSy), EC 1.4.1.13
   2-Oxoglutarate + L-Glutamine + H+ + NADPH => 2 L-Glutamate + NADP+  (cytosol)
   Genes: gltD and gltB

6. Glutamine synthetase (GLNS), EC 6.3.1.2
   ATP + L-Glutamate + Ammonium => ADP + L-Glutamine + H+ + Phosphate  (cytosol)
   Genes: glnA

Genes: glsA, glsB, gadA, gadB, ansB, gdhA, gltD, gltB, glnA